Caccosoma_faecigallinarum_corn_gapFilled_adapted (ParkinsonLab/Chicken_microbiome): L-isoleucine biosynthesis V
Organism: an organism or community that the file does not name
3 reactions.

1. Acetate:CoA ligase (AMP-forming) (rxn00175_c0), EC 6.2.1.1
   ATP + CoA + Acetate => H+ + AMP + PPi + Acetyl-CoA  (cytosol)

2. ATP:acetate adenylyltransferase (rxn00226_c0), EC 6.2.1.1
   ATP + Acetate => PPi + Acetyl adenylate  (cytosol)

3. acetyl adenylate:CoA acetyltransferase (rxn00176_c0), EC 6.2.1.1
   CoA + Acetyl adenylate => H+ + AMP + Acetyl-CoA  (cytosol)